phaeogem Phytophthora infestans: D-myo-inositol (1,4,5)-trisphosphate biosynthesis
Organism: Phytophthora infestans
5 reactions and 44 genes.

reaction | equation | compartment | EC | gene rule | PMID
1-phosphatidylinositol-5-phosphate 4-kinase | a 1-phosphatidyl-1D-myo-inositol 5-phosphate + ATP → a 1-phosphatidyl-1D-myo-inositol 4,5-bisphosphate + ADP + H+ | cytosol | - | PITG_21875T0 and PITG_12503T0 | -
1-phosphatidyl-1D-myo-inositol-4,5-bisphosphate inositoltrisphosphohydrolase | a 1-phosphatidyl-1D-myo-inositol 4,5-bisphosphate + H2O → a 1,2-diacyl-sn-glycerol + D-myo-inositol (1,4,5)-trisphosphate + H+ | cytosol | - | (PITG_11445T0 and PITG_15704T0) or (PITG_23058T0) | -
2.7.8.11-RXN | a CDP-diacylglycerol + myo-inositol → a 1-phosphatidyl-1D-myo-inositol + CMP + H+ | cytosol | - | PITG_01103T0 | -
1-phosphatidylinositol 4-kinase | a 1-phosphatidyl-1D-myo-inositol + ATP → ADP + H+ + a 1-phosphatidyl-1D-myo-inositol 4-phosphate | cytosol | - | (PITG_03453T0 and PITG_17639T0 and PITG_03904T0) or (PITG_08640T0 and PITG_10935T0) or (PITG_13775T0) or (PITG_06905T0) or (PITG_08387T0) or (PITG_03453T0) or (PITG_13775T0 and PITG_00732T0) or (PITG_00390T0 and PITG_00391T0) or (PITG_22719T0) | -
1-phosphatidylinositol-4-phosphate 5-kinase | a 1-phosphatidyl-1D-myo-inositol 4-phosphate + ATP → a 1-phosphatidyl-1D-myo-inositol 4,5-bisphosphate + ADP + H+ | cytosol | - | (PITG_10883T0) or (PITG_21508T0) or (PITG_23065T0) or (PITG_15552T0) or (PITG_07814T0) or (PITG_00560T0) or (PITG_01873T0) or (PITG_15475T0) or (PITG_00459T0) or (PITG_21875T0 and PITG_12503T0) or (PITG_02574T0 and PITG_00460T0 and PITG_00896T0 and PITG_13511T0 and PITG_05618T0 and PITG_13677T0 and PITG_10980T0 and PITG_15475T0 and PITG_05282T0) or (PITG_13733T0) or (PITG_00896T0) or (PITG_05519T0) or (PITG_04612T0) or (PITG_15054T0) or (PITG_23066T0) or (PITG_20028T0) or (PITG_05703T0) or (PITG_22640T0) or (PITG_02572T0) | -

Genes: PITG_03453T0, PITG_17639T0, PITG_03904T0, PITG_08640T0, PITG_10935T0, PITG_13775T0, PITG_06905T0, PITG_08387T0, PITG_00732T0, PITG_00390T0, PITG_00391T0, PITG_22719T0, PITG_21875T0, PITG_12503T0, PITG_10883T0, PITG_21508T0, PITG_23065T0, PITG_15552T0, PITG_07814T0, PITG_00560T0, PITG_01873T0, PITG_15475T0, PITG_00459T0, PITG_02574T0, PITG_00460T0, PITG_00896T0, PITG_13511T0, PITG_05618T0, PITG_13677T0, PITG_10980T0, PITG_05282T0, PITG_13733T0, PITG_05519T0, PITG_04612T0, PITG_15054T0, PITG_23066T0, PITG_20028T0, PITG_05703T0, PITG_22640T0, PITG_02572T0, PITG_01103T0, PITG_11445T0, PITG_15704T0, PITG_23058T0